Pathway: Nucleotide metabolism - Nocardioides piscis
KEGG pathway npi01232
Organism: Nocardioides piscis (Prokaryotes > Bacteria > Actinomycetota > Nocardioides)
Derived from the reference map by orthology, which does not show that the pathway is active here.
Class: Pathway map

[Guanine ribonucleotide biosynthesis, IMP => GDP,GTP (module M00050, complete in this genome)]
Step 1: IMP => Xanthosine 5'-phosphate. IMP + NAD+ + H2O <=> Xanthosine 5'-phosphate + NADH + H+ (R01130, EC 1.1.1.205). Catalysed by IMP dehydrogenase: guaB (G7071_08420), G7071_08440.
Step 2: Xanthosine 5'-phosphate => GMP. ATP + Xanthosine 5'-phosphate + Ammonia <=> AMP + Diphosphate + GMP (R01230, EC 6.3.5.2). Catalysed by GMP synthase (glutamine-hydrolysing): G7071_05740, guaA (G7071_08460). Alternatively: ATP + Xanthosine 5'-phosphate + L-Glutamine + H2O <=> AMP + Diphosphate + GMP + L-Glutamate (R01231, EC 6.3.5.2). Catalysed by GMP synthase (glutamine-hydrolysing): G7071_05740, guaA.
Step 3: GMP <=> GDP. ATP + GMP <=> ADP + GDP (R00332, EC 2.7.4.8). Catalysed by guanylate kinase: gmk (G7071_14070).
Step 4: GDP <=> GTP. ATP + GDP <=> ADP + GTP (R00330, EC 2.7.4.6). Catalysed by nucleoside-diphosphate kinase: ndk (G7071_18310).

[Pyrimidine ribonucleotide biosynthesis, UMP => UDP/UTP,CDP/CTP (module M00052, complete in this genome)]
Step 1: UMP <=> UDP. ATP + UMP <=> ADP + UDP (R00158, EC 2.7.4.22). Catalysed by uridylate kinase: G7071_17495.
Step 2: UDP <=> UTP. ATP + UDP <=> ADP + UTP (R00156, EC 2.7.4.6). Catalysed by nucleoside-diphosphate kinase: ndk.
Step 3: UTP => CTP. ATP + UTP + Ammonia <=> ADP + Orthophosphate + CTP (R00571, EC 6.3.4.2). Catalysed by CTP synthase: G7071_14375. Alternatively: ATP + UTP + L-Glutamine + H2O <=> ADP + Orthophosphate + CTP + L-Glutamate (R00573, EC 6.3.4.2). Catalysed by CTP synthase: G7071_14375.
Step 4: CTP <=> CDP. ATP + CDP <=> ADP + CTP (R00570, EC 2.7.4.6). Catalysed by nucleoside-diphosphate kinase: ndk.

[Adenine ribonucleotide biosynthesis, IMP => ADP,ATP (module M00049, complete in this genome)]
Step 1: IMP => N6-(1,2-Dicarboxyethyl)-AMP. GTP + IMP + L-Aspartate <=> GDP + Orthophosphate + N6-(1,2-Dicarboxyethyl)-AMP (R01135, EC 6.3.4.4). Catalysed by adenylosuccinate synthase: G7071_06700.
Step 2: N6-(1,2-Dicarboxyethyl)-AMP => AMP. N6-(1,2-Dicarboxyethyl)-AMP <=> Fumarate + AMP (R01083, EC 4.3.2.2). Catalysed by adenylosuccinate lyase: G7071_06715.
Step 3: AMP <=> ADP. ATP + AMP <=> 2 ADP (R00127, EC 2.7.4.3). Catalysed by adenylate kinase: G7071_08060.
Step 4: ADP <=> ATP. ATP + NDP <=> ADP + Nucleoside triphosphate (R00331, EC 2.7.4.6). Catalysed by nucleoside-diphosphate kinase: ndk.

[Deoxyribonucleotide biosynthesis, ADP/GDP/CDP/UDP => dATP/dGTP/dCTP/dUTP (module M00053, partly present)]
Step 1: ADP => dADP. dADP + Thioredoxin disulfide + H2O <=> Thioredoxin + ADP (R02017, EC 1.17.4.1). Catalysed by ribonucleoside-diphosphate reductase alpha chain: G7071_01790.
Step 2: dADP <=> dATP. ATP + dADP <=> ADP + dATP (R01137, EC 2.7.4.6). Catalysed by nucleoside-diphosphate kinase: ndk.
Step 3: New starting compound: GDP => dGDP. dGDP + Thioredoxin disulfide + H2O <=> GDP + Thioredoxin (R02019, EC 1.17.4.1). Catalysed by ribonucleoside-diphosphate reductase alpha chain: G7071_01790.
Step 4: dGDP <=> dGTP. ATP + dGDP <=> ADP + dGTP (R01857, EC 2.7.4.6). Catalysed by nucleoside-diphosphate kinase: ndk.
Step 5: New starting compound: CDP => dCDP. dCDP + Thioredoxin disulfide + H2O <=> Thioredoxin + CDP (R02024, EC 1.17.4.1). Catalysed by ribonucleoside-diphosphate reductase alpha chain: G7071_01790.
Step 6: dCDP <=> dCTP. ATP + dCDP <=> ADP + dCTP (R02326, EC 2.7.4.6). Catalysed by nucleoside-diphosphate kinase: ndk.
Step 7: New starting compound: UDP <=> dUDP. dUDP + Thioredoxin disulfide + H2O <=> Thioredoxin + UDP (R02018, EC 1.17.4.1). Catalysed by ribonucleoside-diphosphate reductase alpha chain: G7071_01790.
Step 8: dUDP <=> dUTP. ATP + dUDP <=> ADP + dUTP (R02331, EC 2.7.4.6). Catalysed by nucleoside-diphosphate kinase: ndk.

[Pyrimidine deoxyribonucleotide biosynthesis, UDP => dTTP (module M00938, partly present)]
Step 1: UDP <=> dUDP. Reaction R02018 (G7071_01790), as in step 7 of module M00053.
Step 2: dUDP <=> dUTP. Reaction R02331 (ndk), as in step 8 of module M00053.
Step 3: dUTP => dUMP. dUTP + H2O <=> dUMP + Diphosphate (R02100, EC 3.6.1.23). Catalysed by dUTP diphosphatase: G7071_01120, dut (G7071_13815).
Step 4: dUMP => dTMP. dUMP + 5,10-Methylenetetrahydrofolate <=> Dihydrofolate + dTMP (R02101, EC 2.1.1.45). Catalysed by thymidylate synthase: G7071_13115.
Step 5: dTMP => dTDP. ATP + dTMP <=> ADP + dTDP (R02094, EC 2.7.4.9). Catalysed by dTMP kinase: tmk (G7071_03315).
Step 6: dTDP <=> dTTP. ATP + dTDP <=> ADP + dTTP (R02093, EC 2.7.4.6). Catalysed by nucleoside-diphosphate kinase: ndk.

[Further reactions]
Adenosine => Inosine. Adenosine + H2O <=> Inosine + Ammonia (R01560, EC 3.5.4.4). Catalysed by adenosine deaminase: G7071_02315, G7071_08860; purine-nucleoside/S-methyl-5'-thioadenosine phosphorylase / adenosine deaminase: G7071_16690.
Inosine <=> Hypoxanthine. Inosine + Orthophosphate <=> Hypoxanthine + alpha-D-Ribose 1-phosphate (R01863, EC 2.4.2.1). Catalysed by purine-nucleoside phosphorylase: G7071_08955; purine-nucleoside phosphorylase: deoD (G7071_09525); purine-nucleoside/S-methyl-5'-thioadenosine phosphorylase / adenosine deaminase: G7071_16690.
Guanosine <=> Guanine. Guanosine + Orthophosphate <=> Guanine + alpha-D-Ribose 1-phosphate (R02147, EC 2.4.2.1). Catalysed by purine-nucleoside phosphorylase: G7071_08955; purine-nucleoside phosphorylase: deoD; purine-nucleoside/S-methyl-5'-thioadenosine phosphorylase / adenosine deaminase: G7071_16690.
Adenine <=> AMP. AMP + Diphosphate <=> Adenine + 5-Phospho-alpha-D-ribose 1-diphosphate (R00190, EC 2.4.2.7). Catalysed by adenine phosphoribosyltransferase: G7071_16325.
Hypoxanthine => IMP. IMP + Diphosphate <=> Hypoxanthine + 5-Phospho-alpha-D-ribose 1-diphosphate (R01132, EC 2.4.2.8). Catalysed by hypoxanthine phosphoribosyltransferase: hpt (G7071_02975).
GMP => IMP. IMP + Ammonia + NADP+ <=> GMP + NADPH + H+ (R01134, EC 1.7.1.7). Catalysed by GMP reductase: G7071_15160.
dGTP => Deoxyguanosine. dGTP + H2O <=> Deoxyguanosine + Triphosphate (R01856, EC 3.1.5.1). Catalysed by dGTPase: G7071_11860.
Deoxyguanosine <=> Guanine. Deoxyguanosine + Orthophosphate <=> Guanine + 2-Deoxy-D-ribose 1-phosphate (R01969, EC 2.4.2.1). Catalysed by purine-nucleoside phosphorylase: G7071_08955; purine-nucleoside phosphorylase: deoD.
Guanine => GMP. GMP + Diphosphate <=> Guanine + 5-Phospho-alpha-D-ribose 1-diphosphate (R01229, EC 2.4.2.8). Catalysed by hypoxanthine phosphoribosyltransferase: hpt.
dGMP <=> dGDP. ATP + dGMP <=> ADP + dGDP (R02090, EC 2.7.4.8). Catalysed by guanylate kinase: gmk.
Uracil => UMP. UMP + Diphosphate <=> Uracil + 5-Phospho-alpha-D-ribose 1-diphosphate (R00966, EC 2.4.2.9). Catalysed by uracil phosphoribosyltransferase: upp (G7071_04535); pyrimidine operon attenuation protein / uracil phosphoribosyltransferase: pyrR (G7071_14000).
CMP <=> CDP. ATP + CMP <=> ADP + CDP (R00512, EC 2.7.4.25). Catalysed by CMP/dCMP kinase: G7071_14440.
Cytidine => Uridine. Cytidine + H2O <=> Uridine + Ammonia (R01878, EC 3.5.4.5). Catalysed by cytidine deaminase: G7071_08840.
dUMP => dUDP. ATP + dUMP <=> ADP + dUDP (R02098, EC 2.7.4.9). Catalysed by dTMP kinase: tmk.
Deoxyuridine => dUMP. ATP + Deoxyuridine <=> ADP + dUMP (R02099, EC 2.7.1.21). Catalysed by thymidine kinase: G7071_13760.
dCMP <=> dCDP. ATP + dCMP <=> ADP + dCDP (R01665, EC 2.7.4.25). Catalysed by CMP/dCMP kinase: G7071_14440.
Deoxycytidine => Deoxyuridine. Deoxycytidine + H2O <=> Deoxyuridine + Ammonia (R02485, EC 3.5.4.5). Catalysed by cytidine deaminase: G7071_08840.
dCTP => dUTP. dCTP + H2O <=> dUTP + Ammonia (R02325, EC 3.5.4.13). Catalysed by dCTP deaminase: G7071_06285.
Thymidine => dTMP. ATP + Thymidine <=> ADP + dTMP (R01567, EC 2.7.1.21). Catalysed by thymidine kinase: G7071_13760.
dTTP => dTMP. dTTP + H2O <=> dTMP + Diphosphate (R11323, EC 3.6.1.-). Catalysed by nucleoside triphosphate pyrophosphatase: G7071_09060.
Adenosine <=> AMP. ATP + Adenosine <=> ADP + AMP (R00185, EC 2.7.1.20). Catalysed by adenosine kinase: G7071_17200.
Adenosine <=> Adenine. Adenosine + Orthophosphate <=> Adenine + alpha-D-Ribose 1-phosphate (R01561, EC 2.4.2.1). Catalysed by purine-nucleoside phosphorylase: G7071_08955; purine-nucleoside phosphorylase: deoD; purine-nucleoside/S-methyl-5'-thioadenosine phosphorylase / adenosine deaminase: G7071_16690.
Xanthine => Xanthosine 5'-phosphate. Xanthosine 5'-phosphate + Diphosphate <=> Xanthine + 5-Phospho-alpha-D-ribose 1-diphosphate (R02142, EC 2.4.2.8). Catalysed by hypoxanthine phosphoribosyltransferase: hpt.
Xanthosine <=> Xanthine. Xanthosine + Orthophosphate <=> Xanthine + alpha-D-Ribose 1-phosphate (R02297, EC 2.4.2.1). Catalysed by purine-nucleoside phosphorylase: G7071_08955; purine-nucleoside phosphorylase: deoD.
UTP => UMP. UTP + H2O <=> UMP + Diphosphate (R00662, EC 3.6.1.-). Catalysed by nucleoside triphosphate pyrophosphatase: G7071_09060.
CTP => CMP. CTP + H2O <=> CMP + Diphosphate (R00515, EC 3.6.1.-). Catalysed by nucleoside triphosphate pyrophosphatase: G7071_09060.
XTP => Xanthosine 5'-phosphate. XTP + H2O <=> Xanthosine 5'-phosphate + Diphosphate (R02720, EC 3.6.1.66). Catalysed by XTP/dITP diphosphohydrolase: G7071_18645.
dIDP <=> dITP. ATP + dIDP <=> ADP + dITP (R03530, EC 2.7.4.6). Catalysed by nucleoside-diphosphate kinase: ndk.
dITP => 2'-Deoxyinosine 5'-phosphate. dITP + H2O <=> 2'-Deoxyinosine 5'-phosphate + Diphosphate (R03531, EC 3.6.1.66). Catalysed by XTP/dITP diphosphohydrolase: G7071_18645.
Deoxyinosine <=> Hypoxanthine. Deoxyinosine + Orthophosphate <=> Hypoxanthine + 2-Deoxy-D-ribose 1-phosphate (R02748, EC 2.4.2.1). Catalysed by purine-nucleoside phosphorylase: G7071_08955; purine-nucleoside phosphorylase: deoD.
IDP <=> ITP. ATP + IDP <=> ADP + ITP (R00722, EC 2.7.4.6). Catalysed by nucleoside-diphosphate kinase: ndk.
dAMP <=> dADP. ATP + dAMP <=> ADP + dADP (R01547, EC 2.7.4.3). Catalysed by adenylate kinase: G7071_08060.
Deoxyadenosine => Deoxyinosine. Deoxyadenosine + H2O <=> Deoxyinosine + Ammonia (R02556, EC 3.5.4.4). Catalysed by adenosine deaminase: G7071_02315, G7071_08860.
Deoxyadenosine <=> Adenine. Deoxyadenosine + Orthophosphate <=> Adenine + 2-Deoxy-D-ribose 1-phosphate (R02557, EC 2.4.2.1). Catalysed by purine-nucleoside phosphorylase: G7071_08955; purine-nucleoside phosphorylase: deoD.

[Modules complete in this genome]
Adenine ribonucleotide biosynthesis, IMP => ADP,ATP (M00049)
Guanine ribonucleotide biosynthesis, IMP => GDP,GTP (M00050)
Pyrimidine ribonucleotide biosynthesis, UMP => UDP/UTP,CDP/CTP (M00052)
